AGORA 1.03 Brevundimonas diminuta 470-4: NAD metabolism
Organism: Brevundimonas diminuta 470-4
18 reactions and 15 genes.

1. L-aspartate oxidase (ASPO1), EC 1.4.3.16, 1.4.3.2
   L-aspartate(1-) + Water + O2 → Hydrogen peroxide + Ammonium + Oxaloacetate  (cytosol)
   Genes: g.29103.CDS.1866

2. L-aspartate oxidase (ASPO5), EC 1.5.99
   L-aspartate(1-) + Fumarate → proton + Iminoaspartate + Succinate  (cytosol)

3. quinolinate synthase (QULNS), EC 2.5.1.72
   Dihydroxyacetone phosphate + Iminoaspartate → 2 Water + hydrogenphosphate + quinolinate(2-)  (cytosol)
   Genes: 1035191.3.peg.1922

4. Nicotinate-Nucleotide Diphosphorylase (Carboxylating) (NNDPR), EC 2.4.2.19
   2 proton + 5-Phospho-alpha-D-ribose 1-diphosphate + quinolinate(2-) → carbon dioxide + Nicotinate D-ribonucleotide + Diphosphate  (cytosol)
   Genes: 1035191.3.peg.1925

5. Nicotinate-Nucleotide Adenylyltransferase (NNATr), EC 2.7.7.1, 2.7.7.18
   ATP + proton + Nicotinate D-ribonucleotide → Deamino-NAD+ + Diphosphate  (cytosol)
   Genes: 1035191.3.peg.1641

6. NAD synthase (nh3) (NADS1), EC 6.3.1.5, 6.3.5.1
   ATP + Deamino-NAD+ + Ammonium → AMP + proton + Nicotinamide adenine dinucleotide + Diphosphate  (cytosol)
   Genes: 1035191.3.peg.2029

7. NAD Synthase (Glutamine-Hydrolysing) (NADS2), EC 6.3.5.1
   ATP + Deamino-NAD+ + L-glutamine + Water → AMP + L-glutamate(1-) + proton + Nicotinamide adenine dinucleotide + Diphosphate  (cytosol)
   Genes: g.29103.CDS.2865

8. Nicotinate-nucleotide dimethylbenzimidazole phosphoribosyltransferase (NNDMBRT), EC 2.4.2.21
   5,6-Dimethylbenzimidazole + Nicotinate D-ribonucleotide → N1-(5-Phospho-alpha-D-ribosyl)-5,6-dimethylbenzimidazole + proton + Nicotinate  (cytosol)
   Genes: unknown gene

9. NAPRTase (NAPRT), EC 2.4.2.11
   proton + Nicotinate + 5-Phospho-alpha-D-ribose 1-diphosphate → Nicotinate D-ribonucleotide + Diphosphate  (cytosol)
   Genes: g.29103.CDS.999

10. L-aspartate oxidase (ASPO6), EC 1.4.3.16
   L-aspartate(1-) + O2 → Hydrogen peroxide + proton + Iminoaspartate  (cytosol)
   Genes: g.29103.CDS.1866

11. L-aspartate oxidase (ASPO7)
   L-aspartate(1-) + FMN → Reduced FMN + proton + Iminoaspartate  (cytosol)
   Genes: 1035191.3.peg.1924

12. NAD Kinase (NADK), EC 2.7.1.23
   ATP + Nicotinamide adenine dinucleotide → ADP + proton + Nicotinamide adenine dinucleotide phosphate  (cytosol)
   Genes: g.29103.CDS.1925

13. NAD kinase (dTTP) (NADK2), EC 2.7.1.23
   dTTP + Nicotinamide adenine dinucleotide → dTDP + proton + Nicotinamide adenine dinucleotide phosphate  (cytosol)
   Genes: g.29103.CDS.1925

14. nicotinamide-nucleotide adenylyltransferase (NMNAT), EC 2.7.7.1, 2.7.7.18
   ATP + proton + NMN → Nicotinamide adenine dinucleotide + Diphosphate  (cytosol)
   Genes: g.29103.CDS.1130

15. NMN phosphatase (NMNPH)
   ADP + proton + NMN → ATP + N-Ribosylnicotinamide  (cytosol)
   Genes: g.29103.CDS.2941

16. nicotinamidase (NNAM), EC 3.5.1.19
   Water + Nicotinamide → Nicotinate + Ammonium  (cytosol)
   Genes: g.29103.CDS.2537

17. NAD(P) transhydrogenase (B-specific) (THD1)
   Nicotinamide adenine dinucleotide + Nicotinamide adenine dinucleotide phosphate - reduced ⇌ Nicotinamide adenine dinucleotide - reduced + Nicotinamide adenine dinucleotide phosphate  (cytosol)
   Genes: (g.29103.CDS.2631 or g.29103.CDS.2994) or g.29103.CDS.2332

18. NAD(P) transhydrogenase (THD2), EC 1.6.1.1
   2 proton [extracellular space] + Nicotinamide adenine dinucleotide - reduced [cytosol] + Nicotinamide adenine dinucleotide phosphate [cytosol] → 2 proton [cytosol] + Nicotinamide adenine dinucleotide [cytosol] + Nicotinamide adenine dinucleotide phosphate - reduced [cytosol]
   Genes: g.29103.CDS.2332 and (g.29103.CDS.2994 or g.29103.CDS.2631)